One subsystem of 2702.328 (emmamglass/Gardnerella_Pangenome), a genome-scale metabolic model of Gardnerella vaginalis: 4 reactions and 4 genes.
The model file names no subsystems; reactions are grouped by the subsystem or pathway that their identifiers have in BiGG, VMH, KEGG or MetaCyc, so a group may be only a fragment of its pathway.
The model names genes by KEGG entries, such as gvg:HMPREF0421_20633. These are probably homologs, not this organism's own genes.

1. Pyruvate Formate Lyase, EC 2.3.1.54
   CoA + Pyruvate <-> Acetyl-CoA + Formate  (cytosol)
   Genes: gvg:HMPREF0421_20633

2. NTP:pyruvate O2-phosphotransferase, EC 2.7.1.40
   NTP + Pyruvate <-> NDP + Phosphoenolpyruvate + H+  (cytosol)
   Genes: gvg:HMPREF0421_20976

3. Phosphoenolpyruvate Carboxylase, EC 4.1.1.31
   H2O + CO2 + Phosphoenolpyruvate <-> Phosphate + Oxaloacetate + H+  (cytosol)
   Genes: gvh:HMPREF9231_0029

4. Glyoxalase Ii, EC 3.1.2.6
   (R)-S-Lactoylglutathione + H2O <-> D-Lactate + GSH + H+  (cytosol)
   Genes: hde:HDEF_2129

Genes: gvg:HMPREF0421_20633, gvh:HMPREF9231_0029, gvg:HMPREF0421_20976, hde:HDEF_2129

Subsystem: Pyruvate metabolism